One subsystem of AGORA2 Escherichia coli PA19, a genome-scale metabolic model of Escherichia coli PA19, version 2.01: 1129 reactions (part 1 of 6).

reaction | equation | compartment | EC | gene rule | PMID
1,5-Diaminopentane diffusion extracellular to periplasm | 1,5-Diaminopentane [extracellular space] ⇌ 1,5-Diaminopentane [periplasm] | several | - | - | -
Lysine/Cadaverine antiporter, periplasmatic | 1,5-Diaminopentane [cytosol] + H+ [periplasm] + L-lysine [periplasm] ⇌ 1,5-Diaminopentane [periplasm] + H+ [cytosol] + L-lysine [cytosol] | several | - | - | -
L-lysine reversible transport via proton symport, periplasmatic | H+ [periplasm] + L-lysine [periplasm] ⇌ H+ [cytosol] + L-lysine [cytosol] | several | - | - | -
L-lysine transport out via proton antiport (cytoplasm to extracellular), periplasmatic | H+ [periplasm] + L-lysine [cytosol] → H+ [cytosol] + L-lysine [periplasm] | several | - | - | -
L-lysine diffusion extracellular to periplasm | L-lysine [extracellular space] ⇌ L-lysine [periplasm] | several | - | - | -
1,5-Diaminopentane (cadaverine) export, periplasmatic | 1,5-Diaminopentane [cytosol] → 1,5-Diaminopentane [periplasm] | several | - | - | -
1-hydroxy S-ibuprofen-glucuronide diffusion extracellular to periplasm | 1-hydroxy S-ibuprofen-glucuronide [extracellular space] ⇌ 1-hydroxy S-ibuprofen-glucuronide [periplasm] | several | - | - | -
Glucuronate transport in via proton symport (in),1-hydroxy S-ibuprofen-glucuronide, periplasmatic | 1-hydroxy S-ibuprofen-glucuronide [periplasm] + H+ [periplasm] → 1-hydroxy S-ibuprofen-glucuronide [cytosol] + H+ [cytosol] | several | - | - | -
beta-glucuronidase reaction product export,1-hydroxy S-ibuprofen, periplasmatic | 1-hydroxy S-ibuprofen [cytosol] → 1-hydroxy S-ibuprofen [periplasm] | several | - | - | -
1-hydroxy S-ibuprofen diffusion extracellular to periplasm | 1-hydroxy S-ibuprofen [extracellular space] ⇌ 1-hydroxy S-ibuprofen [periplasm] | several | - | - | -
1-OH-midazolam-glucuronide diffusion extracellular to periplasm | 1-OH-midazolam-glucuronide [extracellular space] ⇌ 1-OH-midazolam-glucuronide [periplasm] | several | - | - | -
Glucuronate transport in via proton symport 1-OH-midazolam-glucuronide, periplasmatic | 1-OH-midazolam-glucuronide [periplasm] + H+ [periplasm] → 1-OH-midazolam-glucuronide [cytosol] + H+ [cytosol] | several | - | - | -
beta-glucuronidase reaction product export 1-OH-midazolam, periplasmatic | 1-OH-midazolam [cytosol] → 1-OH-midazolam [periplasm] | several | - | - | -
1-OH-midazolam diffusion extracellular to periplasm | 1-OH-midazolam [extracellular space] ⇌ 1-OH-midazolam [periplasm] | several | - | - | -
2-Dehydro-3-deoxy-D-gluconate diffusion extracellular to periplasm | 2-Dehydro-3-deoxy-D-gluconate [extracellular space] ⇌ 2-Dehydro-3-deoxy-D-gluconate [periplasm] | several | - | - | -
2-dehydro-3-deoxy-D-gluconate transport via proton symport, reversible, periplasmatic | 2-Dehydro-3-deoxy-D-gluconate [periplasm] + H+ [periplasm] ⇌ 2-Dehydro-3-deoxy-D-gluconate [cytosol] + H+ [cytosol] | several | - | - | -
2-Demethylmenaquinone 8 diffusion extracellular to periplasm | 2-Demethylmenaquinone 8 [extracellular space] ⇌ 2-Demethylmenaquinone 8 [periplasm] | several | - | - | -
2-Demethylmenaquinone 8 uptake via ABC transporter, periplasmatic | 2-Demethylmenaquinone 8 [periplasm] + ATP [cytosol] + H2O [cytosol] → 2-Demethylmenaquinone 8 [cytosol] + ADP [cytosol] + H+ [cytosol] + phosphate [cytosol] | several | - | - | -
2-hydroxy-atorvastatin-acyl-glucuronide diffusion extracellular to periplasm | 2-hydroxy-atorvastatin-acyl-glucuronide [extracellular space] ⇌ 2-hydroxy-atorvastatin-acyl-glucuronide [periplasm] | several | - | - | -
Glucuronate transport in via proton symport 2-hydroxy-atorvastatin-acyl-glucuronide, periplasmatic | 2-hydroxy-atorvastatin-acyl-glucuronide [periplasm] + H+ [periplasm] → 2-hydroxy-atorvastatin-acyl-glucuronide [cytosol] + H+ [cytosol] | several | - | - | -
beta-glucuronidase reaction product export 2-hydroxy-atorvastatin-acid / ortho-hydroxy-atorvastatin acid, periplasmatic | 2-hydroxy-atorvastatin-acid / ortho-hydroxy-atorvastatin acid [cytosol] → 2-hydroxy-atorvastatin-acid / ortho-hydroxy-atorvastatin acid [periplasm] | several | - | - | -
2-hydroxy-atorvastatin-acid / ortho-hydroxy-atorvastatin acid diffusion extracellular to periplasm | 2-hydroxy-atorvastatin-acid / ortho-hydroxy-atorvastatin acid [extracellular space] ⇌ 2-hydroxy-atorvastatin-acid / ortho-hydroxy-atorvastatin acid [periplasm] | several | - | - | -
2-hydroxy-atorvastatin-lactone-glucuronide diffusion extracellular to periplasm | 2-hydroxy-atorvastatin-lactone-glucuronide [extracellular space] ⇌ 2-hydroxy-atorvastatin-lactone-glucuronide [periplasm] | several | - | - | -
Glucuronate transport in via proton symport 2-hydroxy-atorvastatin-lactone-glucuronide, periplasmatic | 2-hydroxy-atorvastatin-lactone-glucuronide [periplasm] + H+ [periplasm] → 2-hydroxy-atorvastatin-lactone-glucuronide [cytosol] + H+ [cytosol] | several | - | - | -
beta-glucuronidase reaction product export 2-hydroxy-atorvastatin-lactone / ortho-hydroxy-atorvastatin lactone, periplasmatic | 2-hydroxy-atorvastatin-lactone / ortho-hydroxy-atorvastatin lactone [cytosol] → 2-hydroxy-atorvastatin-lactone / ortho-hydroxy-atorvastatin lactone [periplasm] | several | - | - | -
2-hydroxy-atorvastatin-lactone / ortho-hydroxy-atorvastatin lactone diffusion extracellular to periplasm | 2-hydroxy-atorvastatin-lactone / ortho-hydroxy-atorvastatin lactone [extracellular space] ⇌ 2-hydroxy-atorvastatin-lactone / ortho-hydroxy-atorvastatin lactone [periplasm] | several | - | - | -
2-hydroxy S-ibuprofen-glucuronide diffusion extracellular to periplasm | 2-hydroxy S-ibuprofen-glucuronide [extracellular space] ⇌ 2-hydroxy S-ibuprofen-glucuronide [periplasm] | several | - | - | -
Glucuronate transport in via proton symport (in),2-hydroxy S-ibuprofen-glucuronide, periplasmatic | 2-hydroxy S-ibuprofen-glucuronide [periplasm] + H+ [periplasm] → 2-hydroxy S-ibuprofen-glucuronide [cytosol] + H+ [cytosol] | several | - | - | -
beta-glucuronidase reaction product export,2-hydroxy-S-ibuprofen, periplasmatic | 2-hydroxy-S-ibuprofen [cytosol] → 2-hydroxy-S-ibuprofen [periplasm] | several | - | - | -
2-hydroxy-S-ibuprofen diffusion extracellular to periplasm | 2-hydroxy-S-ibuprofen [extracellular space] ⇌ 2-hydroxy-S-ibuprofen [periplasm] | several | - | - | -
2-Oxobutanoate diffusion extracellular to periplasm | 2-Oxobutanoate [extracellular space] ⇌ 2-Oxobutanoate [periplasm] | several | - | - | -
2-Oxobutanoate transport via proton symport, reversible, periplasmatic | 2-Oxobutanoate [periplasm] + H+ [periplasm] ⇌ 2-Oxobutanoate [cytosol] + H+ [cytosol] | several | - | - | -
2-Hydroxy Carbamazepine Glucuronide diffusion extracellular to periplasm | 2-Hydroxy Carbamazepine Glucuronide [extracellular space] ⇌ 2-Hydroxy Carbamazepine Glucuronide [periplasm] | several | - | - | -
Glucuronate transport in via proton symport 2-Hydroxy Carbamazepine Glucuronide, periplasmatic | 2-Hydroxy Carbamazepine Glucuronide [periplasm] + H+ [periplasm] → 2-Hydroxy Carbamazepine Glucuronide [cytosol] + H+ [cytosol] | several | - | - | -
beta-glucuronidase reaction product export 2-Hydroxycarbamazepine, periplasmatic | 2-Hydroxycarbamazepine [cytosol] → 2-Hydroxycarbamazepine [periplasm] | several | - | - | -
2-Hydroxycarbamazepine diffusion extracellular to periplasm | 2-Hydroxycarbamazepine [extracellular space] ⇌ 2-Hydroxycarbamazepine [periplasm] | several | - | - | -
2-Hydroxymetronidazole Glucuronide diffusion extracellular to periplasm | 2-Hydroxymetronidazole Glucuronide [extracellular space] ⇌ 2-Hydroxymetronidazole Glucuronide [periplasm] | several | - | - | -
Glucuronate transport in via proton symport 2-Hydroxymetronidazole Glucuronide, periplasmatic | 2-Hydroxymetronidazole Glucuronide [periplasm] + H+ [periplasm] → 2-Hydroxymetronidazole Glucuronide [cytosol] + H+ [cytosol] | several | - | - | -
beta-glucuronidase reaction product export 2-Hydroxymetronidazole, periplasmatic | 2-Hydroxymetronidazole [cytosol] → 2-Hydroxymetronidazole [periplasm] | several | - | - | -
2-Hydroxymetronidazole diffusion extracellular to periplasm | 2-Hydroxymetronidazole [extracellular space] ⇌ 2-Hydroxymetronidazole [periplasm] | several | - | - | -
L-dopa diffusion extracellular to periplasm | L-dopa [extracellular space] ⇌ L-dopa [periplasm] | several | - | - | -
L-Dopa/Dopamine antiport, periplasmatic | L-dopa [periplasm] + Dopamine [cytosol] ⇌ L-dopa [cytosol] + Dopamine [periplasm] | several | - | - | -
Dopamine diffusion extracellular to periplasm | Dopamine [extracellular space] ⇌ Dopamine [periplasm] | several | - | - | -
3-hydroxy S-ibuprofen-glucuronide diffusion extracellular to periplasm | 3-hydroxy S-ibuprofen-glucuronide [extracellular space] ⇌ 3-hydroxy S-ibuprofen-glucuronide [periplasm] | several | - | - | -
Glucuronate transport in via proton symport (in),3-hydroxy S-ibuprofen-glucuronide, periplasmatic | 3-hydroxy S-ibuprofen-glucuronide [periplasm] + H+ [periplasm] → 3-hydroxy S-ibuprofen-glucuronide [cytosol] + H+ [cytosol] | several | - | - | -
beta-glucuronidase reaction product export,3-hydroxy S-ibuprofen, periplasmatic | 3-hydroxy S-ibuprofen [cytosol] → 3-hydroxy S-ibuprofen [periplasm] | several | - | - | -
3-hydroxy S-ibuprofen diffusion extracellular to periplasm | 3-hydroxy S-ibuprofen [extracellular space] ⇌ 3-hydroxy S-ibuprofen [periplasm] | several | - | - | -
beta-glucuronidase reaction product export 3-methoxy-acetaminophen, periplasmatic | 3-methoxy-acetaminophen [cytosol] → 3-methoxy-acetaminophen [periplasm] | several | - | - | -
3-methoxy-acetaminophen diffusion extracellular to periplasm | 3-methoxy-acetaminophen [extracellular space] ⇌ 3-methoxy-acetaminophen [periplasm] | several | - | - | -
3-Hydroxy Carbamazepine Glucuronide diffusion extracellular to periplasm | 3-Hydroxy Carbamazepine Glucuronide [extracellular space] ⇌ 3-Hydroxy Carbamazepine Glucuronide [periplasm] | several | - | - | -
Glucuronate transport in via proton symport 3-Hydroxy Carbamazepine Glucuronide, periplasmatic | 3-Hydroxy Carbamazepine Glucuronide [periplasm] + H+ [periplasm] → 3-Hydroxy Carbamazepine Glucuronide [cytosol] + H+ [cytosol] | several | - | - | -
beta-glucuronidase reaction product export 3-Hydroxycarbamazepine, periplasmatic | 3-Hydroxycarbamazepine [cytosol] → 3-Hydroxycarbamazepine [periplasm] | several | - | - | -
3-Hydroxycarbamazepine diffusion extracellular to periplasm | 3-Hydroxycarbamazepine [extracellular space] ⇌ 3-Hydroxycarbamazepine [periplasm] | several | - | - | -
3-Hydroxydesloratadine Glucuronide diffusion extracellular to periplasm | 3-Hydroxydesloratadine Glucuronide [extracellular space] ⇌ 3-Hydroxydesloratadine Glucuronide [periplasm] | several | - | - | -
Glucuronate transport in via proton symport 3-Hydroxydesloratadine Glucuronide, periplasmatic | 3-Hydroxydesloratadine Glucuronide [periplasm] + H+ [periplasm] → 3-Hydroxydesloratadine Glucuronide [cytosol] + H+ [cytosol] | several | - | - | -
beta-glucuronidase reaction product export 3-Hydroxydesloratadine, periplasmatic | 3-Hydroxydesloratadine [cytosol] → 3-Hydroxydesloratadine [periplasm] | several | - | - | -
3-Hydroxydesloratadine diffusion extracellular to periplasm | 3-Hydroxydesloratadine [extracellular space] ⇌ 3-Hydroxydesloratadine [periplasm] | several | - | - | -
3-Hydroxy N-Desethylamiodarone Glucuronide (3-Hydroxy_MDEA_Glc) (M15) diffusion extracellular to periplasm | 3-Hydroxy N-Desethylamiodarone Glucuronide (3-Hydroxy_MDEA_Glc) (M15) [extracellular space] ⇌ 3-Hydroxy N-Desethylamiodarone Glucuronide (3-Hydroxy_MDEA_Glc) (M15) [periplasm] | several | - | - | -
Glucuronate transport in via proton symport 3-Hydroxy N-Desethylamiodarone Glucuronide (3-Hydroxy_MDEA_Glc) (M15), periplasmatic | 3-Hydroxy N-Desethylamiodarone Glucuronide (3-Hydroxy_MDEA_Glc) (M15) [periplasm] + H+ [periplasm] → 3-Hydroxy N-Desethylamiodarone Glucuronide (3-Hydroxy_MDEA_Glc) (M15) [cytosol] + H+ [cytosol] | several | - | - | -
beta-glucuronidase reaction product export 3-Hydroxy N-Desethylamiodarone (3-Hydroxy_MDEA) (M8), periplasmatic | 3-Hydroxy N-Desethylamiodarone (3-Hydroxy_MDEA) (M8) [cytosol] → 3-Hydroxy N-Desethylamiodarone (3-Hydroxy_MDEA) (M8) [periplasm] | several | - | - | -
3-Hydroxy N-Desethylamiodarone (3-Hydroxy_MDEA) (M8) diffusion extracellular to periplasm | 3-Hydroxy N-Desethylamiodarone (3-Hydroxy_MDEA) (M8) [extracellular space] ⇌ 3-Hydroxy N-Desethylamiodarone (3-Hydroxy_MDEA) (M8) [periplasm] | several | - | - | -
3-Hydroxymorphinan O-Glucuronide diffusion extracellular to periplasm | 3-Hydroxymorphinan O-Glucuronide [extracellular space] ⇌ 3-Hydroxymorphinan O-Glucuronide [periplasm] | several | - | - | -
Glucuronate transport in via proton symport 3-Hydroxymorphinan O-Glucuronide, periplasmatic | 3-Hydroxymorphinan O-Glucuronide [periplasm] + H+ [periplasm] → 3-Hydroxymorphinan O-Glucuronide [cytosol] + H+ [cytosol] | several | - | - | -
beta-glucuronidase reaction product export 3-Hydroxymorphinan, periplasmatic | 3-Hydroxymorphinan [cytosol] → 3-Hydroxymorphinan [periplasm] | several | - | - | -
3-Hydroxymorphinan diffusion extracellular to periplasm | 3-Hydroxymorphinan [extracellular space] ⇌ 3-Hydroxymorphinan [periplasm] | several | - | - | -
4-Aminobutanoate diffusion extracellular to periplasm | 4-Aminobutanoate [extracellular space] ⇌ 4-Aminobutanoate [periplasm] | several | - | - | -
4-aminobutyrate reversible transport in via proton symport, irreversible, periplasmatic | 4-Aminobutanoate [periplasm] + H+ [periplasm] → 4-Aminobutanoate [cytosol] + H+ [cytosol] | several | - | - | -
4-aminobutyrate/glutamate antiport, periplasmatic | 4-Aminobutanoate [cytosol] + L-glutamate [periplasm] ⇌ 4-Aminobutanoate [periplasm] + L-glutamate [cytosol] | several | - | - | -
4-Aminobenzoate diffusion extracellular to periplasm | 4-Aminobenzoate [extracellular space] ⇌ 4-Aminobenzoate [periplasm] | several | - | - | -
4-aminobenzoic acid transport via proton symport, periplasmatic | 4-Aminobenzoate [periplasm] + H+ [periplasm] → 4-Aminobenzoate [cytosol] + H+ [cytosol] | several | - | - | -
4-Dehydroxytempol 1-O-Glucuronide diffusion extracellular to periplasm | 4-Dehydroxytempol 1-O-Glucuronide [extracellular space] ⇌ 4-Dehydroxytempol 1-O-Glucuronide [periplasm] | several | - | - | -
Glucuronate transport in via proton symport 4-Dehydroxytempol 1-O-Glucuronide, periplasmatic | 4-Dehydroxytempol 1-O-Glucuronide [periplasm] + H+ [periplasm] → 4-Dehydroxytempol 1-O-Glucuronide [cytosol] + H+ [cytosol] | several | - | - | -
beta-glucuronidase reaction product export 4-Dehydroxytempol, periplasmatic | 4-Dehydroxytempol [cytosol] → 4-Dehydroxytempol [periplasm] | several | - | - | -
4-Dehydroxytempol diffusion extracellular to periplasm | 4-Dehydroxytempol [extracellular space] ⇌ 4-Dehydroxytempol [periplasm] | several | - | - | -
4-OH-midazolam-glucuronide diffusion extracellular to periplasm | 4-OH-midazolam-glucuronide [extracellular space] ⇌ 4-OH-midazolam-glucuronide [periplasm] | several | - | - | -
Glucuronate transport in via proton symport 4-OH-midazolam-glucuronide, periplasmatic | 4-OH-midazolam-glucuronide [periplasm] + H+ [periplasm] → 4-OH-midazolam-glucuronide [cytosol] + H+ [cytosol] | several | - | - | -
beta-glucuronidase reaction product export 4-OH-midazolam, periplasmatic | 4-OH-midazolam [cytosol] → 4-OH-midazolam [periplasm] | several | - | - | -
4-OH-midazolam diffusion extracellular to periplasm | 4-OH-midazolam [extracellular space] ⇌ 4-OH-midazolam [periplasm] | several | - | - | -
4-Hydroxydiclofenac Glucuronide diffusion extracellular to periplasm | 4-Hydroxydiclofenac Glucuronide [extracellular space] ⇌ 4-Hydroxydiclofenac Glucuronide [periplasm] | several | - | - | -
Glucuronate transport in via proton symport 4-Hydroxydiclofenac Glucuronide, periplasmatic | 4-Hydroxydiclofenac Glucuronide [periplasm] + H+ [periplasm] → 4-Hydroxydiclofenac Glucuronide [cytosol] + H+ [cytosol] | several | - | - | -
beta-glucuronidase reaction product export 4-Hydroxydiclofenac, periplasmatic | 4-Hydroxydiclofenac [cytosol] → 4-Hydroxydiclofenac [periplasm] | several | - | - | -
4-Hydroxydiclofenac diffusion extracellular to periplasm | 4-Hydroxydiclofenac [extracellular space] ⇌ 4-Hydroxydiclofenac [periplasm] | several | - | - | -
4-Hydroxybenzyl Ketoprofen Glucuronide diffusion extracellular to periplasm | 4-Hydroxybenzyl Ketoprofen Glucuronide [extracellular space] ⇌ 4-Hydroxybenzyl Ketoprofen Glucuronide [periplasm] | several | - | - | -
Glucuronate transport in via proton symport 4-Hydroxybenzyl Ketoprofen Glucuronide, periplasmatic | 4-Hydroxybenzyl Ketoprofen Glucuronide [periplasm] + H+ [periplasm] → 4-Hydroxybenzyl Ketoprofen Glucuronide [cytosol] + H+ [cytosol] | several | - | - | -
beta-glucuronidase reaction product export 4-Hydroxybenzyl Ketoprofen, periplasmatic | 4-Hydroxybenzyl Ketoprofen [cytosol] → 4-Hydroxybenzyl Ketoprofen [periplasm] | several | - | - | -
4-Hydroxybenzyl Ketoprofen diffusion extracellular to periplasm | 4-Hydroxybenzyl Ketoprofen [extracellular space] ⇌ 4-Hydroxybenzyl Ketoprofen [periplasm] | several | - | - | -
4-Hydroxy Levamisole Glucuronide diffusion extracellular to periplasm | 4-Hydroxy Levamisole Glucuronide [extracellular space] ⇌ 4-Hydroxy Levamisole Glucuronide [periplasm] | several | - | - | -
Glucuronate transport in via proton symport 4-Hydroxy Levamisole Glucuronide, periplasmatic | 4-Hydroxy Levamisole Glucuronide [periplasm] + H+ [periplasm] → 4-Hydroxy Levamisole Glucuronide [cytosol] + H+ [cytosol] | several | - | - | -
beta-glucuronidase reaction product export 4-Hydroxy Levamisole (M1), periplasmatic | 4-Hydroxy Levamisole (M1) [cytosol] → 4-Hydroxy Levamisole (M1) [periplasm] | several | - | - | -
4-Hydroxy Levamisole (M1) diffusion extracellular to periplasm | 4-Hydroxy Levamisole (M1) [extracellular space] ⇌ 4-Hydroxy Levamisole (M1) [periplasm] | several | - | - | -
4-Hydroxymethamphetamine Glucuronide diffusion extracellular to periplasm | 4-Hydroxymethamphetamine Glucuronide [extracellular space] ⇌ 4-Hydroxymethamphetamine Glucuronide [periplasm] | several | - | - | -
Glucuronate transport in via proton symport 4-Hydroxymethamphetamine Glucuronide, periplasmatic | 4-Hydroxymethamphetamine Glucuronide [periplasm] + H+ [periplasm] → 4-Hydroxymethamphetamine Glucuronide [cytosol] + H+ [cytosol] | several | - | - | -
beta-glucuronidase reaction product export 4-Hydroxymethamphetamine, periplasmatic | 4-Hydroxymethamphetamine [cytosol] → 4-Hydroxymethamphetamine [periplasm] | several | - | - | -
4-Hydroxymethamphetamine diffusion extracellular to periplasm | 4-Hydroxymethamphetamine [extracellular space] ⇌ 4-Hydroxymethamphetamine [periplasm] | several | - | - | -
4-Hydroxypropranolol Glucuronide diffusion extracellular to periplasm | 4-Hydroxypropranolol Glucuronide [extracellular space] ⇌ 4-Hydroxypropranolol Glucuronide [periplasm] | several | - | - | -
Glucuronate transport in via proton symport 4-Hydroxypropranolol Glucuronide, periplasmatic | 4-Hydroxypropranolol Glucuronide [periplasm] + H+ [periplasm] → 4-Hydroxypropranolol Glucuronide [cytosol] + H+ [cytosol] | several | - | - | -
beta-glucuronidase reaction product export 4-Hydroxypropanolol, periplasmatic | 4-Hydroxypropanolol [cytosol] → 4-Hydroxypropanolol [periplasm] | several | - | - | -
4-Hydroxypropanolol diffusion extracellular to periplasm | 4-Hydroxypropanolol [extracellular space] ⇌ 4-Hydroxypropanolol [periplasm] | several | - | - | -
4-Hydroxy Triazolam Glucuronide diffusion extracellular to periplasm | 4-Hydroxy Triazolam Glucuronide [extracellular space] ⇌ 4-Hydroxy Triazolam Glucuronide [periplasm] | several | - | - | -
Glucuronate transport in via proton symport 4-Hydroxy Triazolam Glucuronide, periplasmatic | 4-Hydroxy Triazolam Glucuronide [periplasm] + H+ [periplasm] → 4-Hydroxy Triazolam Glucuronide [cytosol] + H+ [cytosol] | several | - | - | -
beta-glucuronidase reaction product export 4-Hydroxytriazolam, periplasmatic | 4-Hydroxytriazolam [cytosol] → 4-Hydroxytriazolam [periplasm] | several | - | - | -
4-Hydroxytriazolam diffusion extracellular to periplasm | 4-Hydroxytriazolam [extracellular space] ⇌ 4-Hydroxytriazolam [periplasm] | several | - | - | -
4-Hydroxyvoriconazole Glucuronide diffusion extracellular to periplasm | 4-Hydroxyvoriconazole Glucuronide [extracellular space] ⇌ 4-Hydroxyvoriconazole Glucuronide [periplasm] | several | - | - | -
Glucuronate transport in via proton symport 4-Hydroxyvoriconazole Glucuronide, periplasmatic | 4-Hydroxyvoriconazole Glucuronide [periplasm] + H+ [periplasm] → 4-Hydroxyvoriconazole Glucuronide [cytosol] + H+ [cytosol] | several | - | - | -
beta-glucuronidase reaction product export 4-Hydroxyvoriconazole, periplasmatic | 4-Hydroxyvoriconazole [cytosol] → 4-Hydroxyvoriconazole [periplasm] | several | - | - | -
4-Hydroxyvoriconazole diffusion extracellular to periplasm | 4-Hydroxyvoriconazole [extracellular space] ⇌ 4-Hydroxyvoriconazole [periplasm] | several | - | - | -
5-aminosalicylic acid (Mesalamine) diffusion extracellular to periplasm | 5-Aminosalicylic Acid (Mesalamine) [extracellular space] ⇌ 5-Aminosalicylic Acid (Mesalamine) [periplasm] | several | - | - | -
5-aminosalicylic acid permease, periplasmatic | 5-Aminosalicylic Acid (Mesalamine) [periplasm] ⇌ 5-Aminosalicylic Acid (Mesalamine) [cytosol] | several | - | - | -
5-Fluorouracil diffusion extracellular to periplasm | 5-Fluorouracil [extracellular space] ⇌ 5-Fluorouracil [periplasm] | several | - | - | -
5-Fluorouracil transport via Faciliated Diffusion, periplasmatic | 5-Fluorouracil [periplasm] ⇌ 5-Fluorouracil [cytosol] | several | - | - | -
5-Methyltetrahydrofolate diffusion extracellular to periplasm | 5-Methyltetrahydrofolate [extracellular space] ⇌ 5-Methyltetrahydrofolate [periplasm] | several | - | - | -
5-hydroxy-fluvastatin-glucuronide diffusion extracellular to periplasm | 5-hydroxy-fluvastatin-glucuronide [extracellular space] ⇌ 5-hydroxy-fluvastatin-glucuronide [periplasm] | several | - | - | -
Glucuronate transport in via proton symport 5-hydroxy-fluvastatin-glucuronide, periplasmatic | 5-hydroxy-fluvastatin-glucuronide [periplasm] + H+ [periplasm] → 5-hydroxy-fluvastatin-glucuronide [cytosol] + H+ [cytosol] | several | - | - | -
beta-glucuronidase reaction product export 5-hydroxy-fluvastatin, periplasmatic | 5-hydroxy-fluvastatin [cytosol] → 5-hydroxy-fluvastatin [periplasm] | several | - | - | -
5-hydroxy-fluvastatin diffusion extracellular to periplasm | 5-hydroxy-fluvastatin [extracellular space] ⇌ 5-hydroxy-fluvastatin [periplasm] | several | - | - | -
5-Hydroxy-Sulfapyridine-O-Glucuronide diffusion extracellular to periplasm | 5-Hydroxy-Sulfapyridine-O-Glucuronide [extracellular space] ⇌ 5-Hydroxy-Sulfapyridine-O-Glucuronide [periplasm] | several | - | - | -
Glucuronate transport in via proton symport 5-Hydroxy-Sulfapyridine-O-Glucuronide, periplasmatic | 5-Hydroxy-Sulfapyridine-O-Glucuronide [periplasm] + H+ [periplasm] → 5-Hydroxy-Sulfapyridine-O-Glucuronide [cytosol] + H+ [cytosol] | several | - | - | -
beta-glucuronidase reaction product export 5-Hydroxy-Sulfapyridine, periplasmatic | 5-Hydroxy-Sulfapyridine [cytosol] → 5-Hydroxy-Sulfapyridine [periplasm] | several | - | - | -
5-Hydroxy-Sulfapyridine diffusion extracellular to periplasm | 5-Hydroxy-Sulfapyridine [extracellular space] ⇌ 5-Hydroxy-Sulfapyridine [periplasm] | several | - | - | -
6-beta-OH-gliclazide-glucuronide diffusion extracellular to periplasm | 6-beta-OH-gliclazide-glucuronide [extracellular space] ⇌ 6-beta-OH-gliclazide-glucuronide [periplasm] | several | - | - | -
Glucuronate transport in via proton symport 6-beta-OH-gliclazide-glucuronide, periplasmatic | 6-beta-OH-gliclazide-glucuronide [periplasm] + H+ [periplasm] → 6-beta-OH-gliclazide-glucuronide [cytosol] + H+ [cytosol] | several | - | - | -
beta-glucuronidase reaction product export 6-beta-OH-gliclazide, periplasmatic | 6-beta-OH-gliclazide [cytosol] → 6-beta-OH-gliclazide [periplasm] | several | - | - | -
6-beta-OH-gliclazide diffusion extracellular to periplasm | 6-beta-OH-gliclazide [extracellular space] ⇌ 6-beta-OH-gliclazide [periplasm] | several | - | - | -
6-hydroxy-fluvastatin-glucuronide diffusion extracellular to periplasm | 6-hydroxy-fluvastatin-glucuronide [extracellular space] ⇌ 6-hydroxy-fluvastatin-glucuronide [periplasm] | several | - | - | -
Glucuronate transport in via proton symport 6-hydroxy-fluvastatin-glucuronide, periplasmatic | 6-hydroxy-fluvastatin-glucuronide [periplasm] + H+ [periplasm] → 6-hydroxy-fluvastatin-glucuronide [cytosol] + H+ [cytosol] | several | - | - | -
beta-glucuronidase reaction product export 6-hydroxy-fluvastatin, periplasmatic | 6-hydroxy-fluvastatin [cytosol] → 6-hydroxy-fluvastatin [periplasm] | several | - | - | -
6-hydroxy-fluvastatin diffusion extracellular to periplasm | 6-hydroxy-fluvastatin [extracellular space] ⇌ 6-hydroxy-fluvastatin [periplasm] | several | - | - | -
7-Aminoclonazepam diffusion extracellular to periplasm | 7-Aminoclonazepam [extracellular space] ⇌ 7-Aminoclonazepam [periplasm] | several | - | - | -
7-beta-OH-gliclazide-glucuronide diffusion extracellular to periplasm | 7-beta-OH-gliclazide-glucuronide [extracellular space] ⇌ 7-beta-OH-gliclazide-glucuronide [periplasm] | several | - | - | -
Glucuronate transport in via proton symport (in),7-beta-OH-gliclazide-glucuronide, periplasmatic | 7-beta-OH-gliclazide-glucuronide [periplasm] + H+ [periplasm] → 7-beta-OH-gliclazide-glucuronide [cytosol] + H+ [cytosol] | several | - | - | -
beta-glucuronidase reaction product export,7-beta-OH-gliclazide, periplasmatic | 7-beta-OH-gliclazide [cytosol] → 7-beta-OH-gliclazide [periplasm] | several | - | - | -
7-beta-OH-gliclazide diffusion extracellular to periplasm | 7-beta-OH-gliclazide [extracellular space] ⇌ 7-beta-OH-gliclazide [periplasm] | several | - | - | -
7-Dehydrochenodeoxycholate diffusion extracellular to periplasm | 7-Dehydrochenodeoxycholate [extracellular space] ⇌ 7-Dehydrochenodeoxycholate [periplasm] | several | - | - | -
3alpha,12alpha-Dihydroxy-7-oxo-5beta-cholanate diffusion extracellular to periplasm | 3alpha,12alpha-Dihydroxy-7-oxo-5beta-cholanate [extracellular space] ⇌ 3alpha,12alpha-Dihydroxy-7-oxo-5beta-cholanate [periplasm] | several | - | - | -
Bile acid transport, 7-Dehydrocholate, periplasmatic | 3alpha,12alpha-Dihydroxy-7-oxo-5beta-cholanate [periplasm] + H+ [periplasm] ⇌ 3alpha,12alpha-Dihydroxy-7-oxo-5beta-cholanate [cytosol] + H+ [cytosol] | several | - | - | -
7-hydroxy-Efavirenz Glucuronide diffusion extracellular to periplasm | 7-hydroxy-Efavirenz Glucuronide [extracellular space] ⇌ 7-hydroxy-Efavirenz Glucuronide [periplasm] | several | - | - | -
Glucuronate transport in via proton symport 7-hydroxy-Efavirenz Glucuronide, periplasmatic | 7-hydroxy-Efavirenz Glucuronide [periplasm] + H+ [periplasm] → 7-hydroxy-Efavirenz Glucuronide [cytosol] + H+ [cytosol] | several | - | - | -
beta-glucuronidase reaction product export 7-hydroxy-Efavirenz, periplasmatic | 7-hydroxy-Efavirenz [cytosol] → 7-hydroxy-Efavirenz [periplasm] | several | - | - | -
7-hydroxy-Efavirenz diffusion extracellular to periplasm | 7-hydroxy-Efavirenz [extracellular space] ⇌ 7-hydroxy-Efavirenz [periplasm] | several | - | - | -
8,14-Dihydroxyefavirenz Glucuronide diffusion extracellular to periplasm | 8,14-Dihydroxyefavirenz Glucuronide [extracellular space] ⇌ 8,14-Dihydroxyefavirenz Glucuronide [periplasm] | several | - | - | -
Glucuronate transport in via proton symport 8 14-Dihydroxyefavirenz Glucuronide, periplasmatic | 8,14-Dihydroxyefavirenz Glucuronide [periplasm] + H+ [periplasm] → 8,14-Dihydroxyefavirenz Glucuronide [cytosol] + H+ [cytosol] | several | - | - | -
beta-glucuronidase reaction product export 8 14-Dihydroxyefavirenz, periplasmatic | 8,14-Dihydroxyefavirenz [cytosol] → 8,14-Dihydroxyefavirenz [periplasm] | several | - | - | -
8,14-Dihydroxyefavirenz diffusion extracellular to periplasm | 8,14-Dihydroxyefavirenz [extracellular space] ⇌ 8,14-Dihydroxyefavirenz [periplasm] | several | - | - | -
8-hydroxy-Efavirenz Glucuronide diffusion extracellular to periplasm | 8-hydroxy-Efavirenz Glucuronide [extracellular space] ⇌ 8-hydroxy-Efavirenz Glucuronide [periplasm] | several | - | - | -
Glucuronate transport in via proton symport 8-hydroxy-Efavirenz Glucuronide, periplasmatic | 8-hydroxy-Efavirenz Glucuronide [periplasm] + H+ [periplasm] → 8-hydroxy-Efavirenz Glucuronide [cytosol] + H+ [cytosol] | several | - | - | -
beta-glucuronidase reaction product export 8-hydroxy-Efavirenz, periplasmatic | 8-hydroxy-Efavirenz [cytosol] → 8-hydroxy-Efavirenz [periplasm] | several | - | - | -
8-hydroxy-Efavirenz diffusion extracellular to periplasm | 8-hydroxy-Efavirenz [extracellular space] ⇌ 8-hydroxy-Efavirenz [periplasm] | several | - | - | -
N-Acetyl-5-Aminosalicylic Acid permease, periplasmatic | N-Acetyl-5-Aminosalicylic Acid [cytosol] ⇌ N-Acetyl-5-Aminosalicylic Acid [periplasm] | several | - | - | -
N-Acetyl-5-Aminosalicylic Acid diffusion extracellular to periplasm | N-Acetyl-5-Aminosalicylic Acid [extracellular space] ⇌ N-Acetyl-5-Aminosalicylic Acid [periplasm] | several | - | - | -
acetaldehyde diffusion extracellular to periplasm | Acetaldehyde [extracellular space] ⇌ Acetaldehyde [periplasm] | several | - | - | -
Acetaldehyde Reversible Transport, periplasmatic | Acetaldehyde [periplasm] ⇌ Acetaldehyde [cytosol] | several | - | - | -
N-acetyl-D-glucosamine diffusion extracellular to periplasm | N-acetyl-D-glucosamine [extracellular space] ⇌ N-acetyl-D-glucosamine [periplasm] | several | - | - | -
N-Acetyl-D-glucosamine transport via PEP:Pyr PTS, periplasmatic | N-acetyl-D-glucosamine [periplasm] + Phosphoenolpyruvate [cytosol] → N-acetyl-D-glucosamine 6-phosphate(2-) [cytosol] + Pyruvate [cytosol] | several | - | - | -
N-Acetylisoniazid permease, periplasmatic | N-Acetylisoniazid [cytosol] ⇌ N-Acetylisoniazid [periplasm] | several | - | - | -
N-Acetylisoniazid diffusion extracellular to periplasm | N-Acetylisoniazid [extracellular space] ⇌ N-Acetylisoniazid [periplasm] | several | - | - | -
Acetaminophen glucuronide diffusion extracellular to periplasm | Acetaminophen glucuronide [extracellular space] ⇌ Acetaminophen glucuronide [periplasm] | several | - | - | -
Glucuronate transport in via proton symport Acetaminophen glucuronide, periplasmatic | Acetaminophen glucuronide [periplasm] + H+ [periplasm] → Acetaminophen glucuronide [cytosol] + H+ [cytosol] | several | - | - | -
Acetaminophen Glucuronide diffusion extracellular to periplasm | Acetaminophen Glucuronide [extracellular space] ⇌ Acetaminophen Glucuronide [periplasm] | several | - | - | -
Glucuronate transport in via proton symport Acetaminophen Glucuronide, periplasmatic | Acetaminophen Glucuronide [periplasm] + H+ [periplasm] → Acetaminophen Glucuronide [cytosol] + H+ [cytosol] | several | - | - | -
beta-glucuronidase reaction product export Acetaminophen, periplasmatic | acetaminophen/ paracetamol [cytosol] → acetaminophen/ paracetamol [periplasm] | several | - | - | -
acetaminophen/ paracetamol diffusion extracellular to periplasm | acetaminophen/ paracetamol [extracellular space] ⇌ acetaminophen/ paracetamol [periplasm] | several | - | - | -
Acetyl 4-Aminobenzoylglycine Glucuronide diffusion extracellular to periplasm | Acetyl 4-Aminobenzoylglycine Glucuronide [extracellular space] ⇌ Acetyl 4-Aminobenzoylglycine Glucuronide [periplasm] | several | - | - | -
Glucuronate transport in via proton symport Acetyl 4-Aminobenzoylglycine Glucuronide, periplasmatic | Acetyl 4-Aminobenzoylglycine Glucuronide [periplasm] + H+ [periplasm] → Acetyl 4-Aminobenzoylglycine Glucuronide [cytosol] + H+ [cytosol] | several | - | - | -
beta-glucuronidase reaction product export Acetyl 4-Aminobenzoylglycine, periplasmatic | Acetyl 4-Aminobenzoylglycine [cytosol] → Acetyl 4-Aminobenzoylglycine [periplasm] | several | - | - | -
Acetyl 4-Aminobenzoylglycine diffusion extracellular to periplasm | Acetyl 4-Aminobenzoylglycine [extracellular space] ⇌ Acetyl 4-Aminobenzoylglycine [periplasm] | several | - | - | -
acetate diffusion extracellular to periplasm | Acetate [extracellular space] ⇌ Acetate [periplasm] | several | - | - | -
acetate transporter, periplasmatic | Acetate [periplasm] ⇌ Acetate [cytosol] | several | - | - | -
Adenosine diffusion extracellular to periplasm | Adenosine [extracellular space] ⇌ Adenosine [periplasm] | several | - | - | -
Adenosine Transport Cnt3, periplasmatic | Adenosine [periplasm] + H+ [periplasm] ⇌ Adenosine [cytosol] + H+ [cytosol] | several | - | - | -
Adenosylcobalamin diffusion extracellular to periplasm | Adenosylcobalamin [extracellular space] ⇌ Adenosylcobalamin [periplasm] | several | - | - | -
Adenosylcobalamin transport via ABC system, periplasmatic | Adenosylcobalamin [periplasm] + ATP [cytosol] + H2O [cytosol] → Adenosylcobalamin [cytosol] + ADP [cytosol] + H+ [cytosol] + phosphate [cytosol] | several | - | - | -
Release of B12 by SIMPle Diffusion, periplasmatic | Adenosylcobalamin [cytosol] → Adenosylcobalamin [periplasm] | several | - | - | -
2-Oxoglutarate diffusion extracellular to periplasm | 2-Oxoglutarate [extracellular space] ⇌ 2-Oxoglutarate [periplasm] | several | - | - | -
2-oxoglutarate reversible transport via symport, periplasmatic | 2-Oxoglutarate [periplasm] + H+ [periplasm] ⇌ 2-Oxoglutarate [cytosol] + H+ [cytosol] | several | - | - | -
L-alanyl-L-aspartate diffusion extracellular to periplasm | L-alanyl-L-aspartate [extracellular space] ⇌ L-alanyl-L-aspartate [periplasm] | several | - | - | -

Subsystem: Transport, periplasmatic